SRR9222407.asm1 (Gibbons-Lab/2021_microbiome_course_data): Purine and Pyrimidine Biosynthesis
Organism: an organism or community that the file does not name
28 reactions and 53 genes.
The model file names no subsystems; reactions are grouped by the subsystem or pathway that their identifiers have in BiGG, VMH, KEGG or MetaCyc, so a group may be only a fragment of its pathway.

1. Adenylosuccinate synthase, EC 6.3.4.4
   L-Aspartate + GTP + IMP -> N6-(1,2-Dicarboxyethyl)-AMP + GDP + 2 H+ + Phosphate  (cytosol)
   Genes: k141_1831_3 or k141_2417_4

2. Adenylsuccinate lyase, EC 4.3.2.2
   N6-(1,2-Dicarboxyethyl)-AMP <-> AMP + Fumarate  (cytosol)
   Genes: k141_2126_1 or k141_3161_27

3. Adenylosuccinate lyase, EC 4.3.2.2
   (S)-2-[5-Amino-1-(5-phospho-D-ribosyl)imidazole-4-carboxamido]succinate <-> 5-Amino-1-(5-Phospho-D-ribosyl)imidazole-4-carboxamide + Fumarate  (cytosol)
   Genes: k141_2126_1 or k141_3161_27

4. Phosphoribosylaminoimidazolecarboxamide formyltransferase, EC 2.1.2.3
   10-Formyltetrahydrofolate + 5-Amino-1-(5-Phospho-D-ribosyl)imidazole-4-carboxamide <-> 5-Formamido-1-(5-phospho-D-ribosyl)imidazole-4-carboxamide + 5,6,7,8-Tetrahydrofolate  (cytosol)
   Genes: k141_1690_2 or k141_192_52 or k141_3222_2

5. IMP cyclohydrolase, EC 2.1.2.3, 3.5.4.10
   H2O + IMP <-> 5-Formamido-1-(5-phospho-D-ribosyl)imidazole-4-carboxamide  (cytosol)
   Genes: k141_1690_2 or k141_192_52 or k141_3222_2

6. Phosphoribosylglycinamide formyltransferase, EC 2.1.2.2
   10-Formyltetrahydrofolate + N1-(5-Phospho-D-ribosyl)glycinamide <-> N2-Formyl-N1-(5-phospho-D-ribosyl)glycinamide + H+ + 5,6,7,8-Tetrahydrofolate  (cytosol)
   Genes: k141_1283_2 or k141_1289_26 or k141_1803_8 or k141_42_4 or k141_52_39

7. Phosphoribosylformylglycinamidine synthase, EC 6.3.5.3
   ATP + N2-Formyl-N1-(5-phospho-D-ribosyl)glycinamide + L-Glutamine + H2O -> ADP + 2-(Formamido)-N1-(5-phospho-D-ribosyl)acetamidine + L-Glutamate + 2 H+ + Phosphate  (cytosol)
   Genes: k141_1951_1 or k141_2423_6

8. Phosphoribosylaminoimidazole synthase, EC 6.3.3.1
   ATP + 2-(Formamido)-N1-(5-phospho-D-ribosyl)acetamidine -> ADP + 5-amino-1-(5-phospho-D-ribosyl)imidazole + H+ + Phosphate  (cytosol)
   Genes: k141_1803_8

9. Phosphoribosylaminoimidazole carboxylase, EC 6.3.4.18
   5-amino-1-(5-phospho-D-ribosyl)imidazole + ATP + Bicarbonate -> 5-phosphoribosyl-5-carboxyaminoimidazole + ADP + H+ + Phosphate  (cytosol)
   Genes: k141_2219_5 or k141_52_39

10. Phosphoribosylaminoimidazole carboxylase (mutase rxn), EC 5.4.99.18
   5-amino-1-(5-phospho-D-ribosyl)imidazole-4-carboxylate <-> 5-phosphoribosyl-5-carboxyaminoimidazole  (cytosol)
   Genes: k141_2219_5

11. Fumarate dependent DHORD, EC 1.3.98.1
   (S)-Dihydroorotate + Fumarate -> Orotate + Succinate  (cytosol)
   Genes: k141_1289_23 or k141_2096_4

12. Orotate phosphoribosyltransferase, EC 2.4.2.10
   Orotidine 5'-phosphate + Diphosphate <-> Orotate + 5-Phospho-alpha-D-ribose 1-diphosphate  (cytosol)
   Genes: k141_1626_4 or k141_1654_4

13. Glutamine phosphoribosyldiphosphate amidotransferase, EC 2.4.2.14
   L-Glutamine + H2O + 5-Phospho-alpha-D-ribose 1-diphosphate -> L-Glutamate + Diphosphate + 5-Phospho-beta-D-ribosylamine  (cytosol)
   Genes: k141_1067_1 or k141_1104_22 or k141_1861_3 or k141_2854_22

14. Phosphoribosylglycinamide synthase, EC 6.3.4.13
   ATP + Glycine + 5-Phospho-beta-D-ribosylamine <-> ADP + N1-(5-Phospho-D-ribosyl)glycinamide + H+ + Phosphate  (cytosol)
   Genes: k141_1803_8

15. GAR transformylase-T, EC 2.1.2.-
   ATP + Formate + N1-(5-Phospho-D-ribosyl)glycinamide -> ADP + N2-Formyl-N1-(5-phospho-D-ribosyl)glycinamide + H+ + Phosphate  (cytosol)
   Genes: k141_1289_26 or k141_52_39

16. Aspartate carbamoyltransferase, EC 2.1.3.2
   L-Aspartate + Carbamoyl phosphate -> N-Carbamoyl-L-aspartate + H+ + Phosphate  (cytosol)
   Genes: k141_1104_20 or k141_2579_3 or k141_40_8 or (k141_1301_3 and k141_40_8) or (k141_40_7 and k141_40_8)

17. Dihydroorotase, EC 3.5.2.3
   (S)-Dihydroorotate + H2O <-> N-Carbamoyl-L-aspartate + H+  (cytosol)
   Genes: k141_1104_20 or k141_1301_3 or k141_1331_2 or k141_2628_5

18. CTP synthase (glutamine), EC 6.3.4.2
   ATP + L-Glutamine + H2O + UTP -> ADP + CTP + L-Glutamate + 2 H+ + Phosphate  (cytosol)
   Genes: k141_2199_12 or k141_482_2

19. Dihydoorotic acid dehydrogenase (quinone8)
   (S)-Dihydroorotate + Ubiquinone-8 -> Orotate + Ubiquinol-8  (cytosol)
   Genes: k141_1338_2 or k141_1775_1 or (k141_1338_2 and k141_1338_3) or (k141_1338_2 and k141_2096_4)

20. Dihydroorotic acid (menaquinone-8)
   (S)-Dihydroorotate + Menaquinone 8 -> Menaquinol 8 + Orotate  (cytosol)
   Genes: k141_1775_1 or (k141_1289_22 and k141_1338_3)

21. Dihydoorotic acid dehydrogenase  irreversible, EC 1.3.99.11
   (S)-Dihydroorotate + O2 -> Hydrogen peroxide + Orotate  (cytosol)
   Genes: k141_1289_23 or k141_1338_3

22. IMP dehydrogenase, EC 1.1.1.205
   H2O + IMP + NAD+ -> H+ + NADH + Xanthosine 5'-phosphate  (cytosol)
   Genes: k141_1003_51 or k141_1646_1 or k141_1922_5 or k141_896_9

23. GMP synthase, EC 6.3.5.2
   ATP + Ammonium + Xanthosine 5'-phosphate -> AMP + GMP + 2 H+ + Diphosphate  (cytosol)
   Genes: k141_1575_8 or k141_1754_4 or k141_2683_7 or k141_2683_8

24. Guanylate kinase  GMPdATP, EC 2.7.4.8
   DATP + GMP <-> DADP + GDP  (cytosol)
   Genes: k141_2894_3 or k141_993_5

25. GMP synthase, EC 6.3.5.2
   ATP + L-Glutamine + H2O + Xanthosine 5'-phosphate -> AMP + L-Glutamate + GMP + 2 H+ + Diphosphate  (cytosol)
   Genes: k141_1575_8 or k141_1754_4 or k141_2683_7 or k141_2683_8

26. Orotidine-5'-phosphate decarboxylase, EC 4.1.1.23
   H+ + Orotidine 5'-phosphate -> CO2 + UMP  (cytosol)
   Genes: k141_2223_3

27. Phosphoribosylaminoimidazolesuccinocarboxamide synthase, EC 6.3.2.6
   5-amino-1-(5-phospho-D-ribosyl)imidazole-4-carboxylate + L-Aspartate + ATP -> (S)-2-[5-Amino-1-(5-phospho-D-ribosyl)imidazole-4-carboxamido]succinate + ADP + H+ + Phosphate  (cytosol)
   Genes: k141_1812_69 or k141_268_3

28. YUMP synthetase
   Alpha-D-Ribose 5-phosphate + Uracil <-> H2O + Pseudouridine 5 phosphate  (cytosol)
   Genes: k141_1003_65 or k141_162_6 or (k141_3161_26 and k141_756_10)

Genes: k141_2126_1, k141_3161_27, k141_1831_3, k141_2417_4, k141_1690_2, k141_192_52, k141_3222_2, k141_2219_5, k141_52_39, k141_1104_20, k141_2579_3, k141_40_8, k141_1301_3, k141_40_7, k141_2199_12, k141_482_2, k141_1338_2, k141_1775_1, k141_1338_3, k141_2096_4, k141_1289_22, k141_1289_23, k141_1331_2, k141_2628_5, k141_1283_2, k141_1289_26, k141_1803_8, k141_42_4, k141_2894_3, k141_993_5, k141_1067_1, k141_1104_22, k141_1861_3, k141_2854_22, k141_1575_8, k141_1754_4, k141_2683_7, k141_2683_8, k141_1003_51, k141_1646_1, k141_1922_5, k141_896_9, k141_2223_3, k141_1626_4, k141_1654_4, k141_1812_69, k141_268_3, k141_1951_1, k141_2423_6, k141_1003_65, k141_162_6, k141_3161_26, k141_756_10